Phenylalanine, tyrosine and tryptophan biosynthesis in Lacticaseibacillus casei BL23
Subsystem of Lactobacillus casei BL23 (Tjmoutinho/Lactobacillus), a genome-scale metabolic model of Lacticaseibacillus casei BL23. It holds 7 reactions and 9 genes.
The model file names no subsystems; reactions are grouped by the subsystem or pathway that their identifiers have in BiGG, VMH, KEGG or MetaCyc, so a group may be only a fragment of its pathway.

1. Shikimate:NADP+ 3-oxidoreductase, EC 1.1.1.25, 1.1.1.282
   NADP + Shikimate <-> NADPH + H+ + 3-Dehydroshikimate  (cytosol)
   Genes: 543734_._4_._peg_._519 or 543734_._4_._peg_._521

2. L-arogenate:2-oxoglutarate aminotransferase, EC 2.6.1.57, 2.6.1.78
   Oxaloacetate + Pretyrosine <-> L-Aspartate + Prephenate  (cytosol)
   Genes: 543734_._4_._peg_._2225 or 543734_._4_._peg_._864

3. N-(5-Phospho-D-ribosyl)anthranilate:pyrophosphate phosphoribosyl-transferase, EC 2.4.2.18
   Anthranilate + PRPP -> PPi + H+ + N-5-phosphoribosyl-anthranilate  (cytosol)
   Genes: 543734_._4_._peg_._67

4. N-(5-Phospho-beta-D-ribosyl)anthranilate ketol-isomerase, EC 5.3.1.24
   N-5-phosphoribosyl-anthranilate <-> 1-(2-carboxyphenylamino)-1-deoxyribulose 5-phosphate  (cytosol)
   Genes: 543734_._4_._peg_._65

5. 1-(2-Carboxyphenylamino)-1-deoxy-D-ribulose-5-phosphate carboxy-lyase(cyclizing), EC 4.1.1.48
   H+ + 1-(2-carboxyphenylamino)-1-deoxyribulose 5-phosphate -> H2O + CO2 + Indoleglycerol phosphate  (cytosol)
   Genes: 543734_._4_._peg_._66

6. (1S,2R)-1-C-(indol-3-yl)glycerol 3-phosphate D-glyceraldehyde-3-phosphate-lyase, EC 4.1.2.8, 4.2.1.20
   Indoleglycerol phosphate <-> Glyceraldehyde3-phosphate + indol  (cytosol)
   Genes: 543734_._4_._peg_._63 and 543734_._4_._peg_._64

7. L-serine hydro-lyase (adding indole; L-tryptophan-forming), EC 4.2.1.122, 4.2.1.20
   L-Serine + indol -> H2O + L-Tryptophan  (cytosol)
   Genes: 543734_._4_._peg_._63 and 543734_._4_._peg_._64